One subsystem of Model Exported from COBRA Toolbox (emilpaulitz/PCM), a genome-scale metabolic model of an organism or community that the file does not name: 6 reactions and 4 genes.

- alpha-Ketoglutarate, 2-Oxoglutarate + Glutamine + 2 H+, proton + 2 Reduced ferredoxin + 0.30047 prot_G00614 → 2 Glutamate + 2 Oxidized ferredoxin in the chloroplast. L-glutamate:ferredoxin oxidoreductase (transaminating) (EC 1.4.7.1), encoded by ATShahdara_2G39290.
- alpha-Ketoglutarate, 2-Oxoglutarate + Glutamine + 2 H+, proton + 2 Reduced ferredoxin + 0.298901 prot_G01291 → 2 Glutamate + 2 Oxidized ferredoxin in the chloroplast. L-glutamate:ferredoxin oxidoreductase (transaminating) (EC 1.4.7.1), encoded by ATShahdara_5G12990.
- alpha-Ketoglutarate, 2-Oxoglutarate + Glutamine + 2 H+, proton + 2 Reduced ferredoxin + 0.409623 prot_G01382 → 2 Glutamate + 2 Oxidized ferredoxin in the chloroplast. L-glutamate:ferredoxin oxidoreductase (transaminating) (EC 1.4.7.1), encoded by ATShahdara_5G52290.
- H2O, water + [FA0705] CoA 2:0 [Acetyl coenzyme A] + Oxaloacetate + 0.447731 prot_standard → H+, proton + Citrate + Coenzyme A in the chloroplast. acetyl-CoA:oxaloacetate C-acetyltransferase (thioester-hydrolysing) (EC 2.3.3.1, 2.3.3.3, 2.3.3.5, 2.3.3.16), no gene assigned.
- Citrate + 4.73255 prot_G00510 → H2O, water + cis-Aconitate in the chloroplast. citrate hydro-lyase (cis-aconitate-forming) (EC 4.2.1.3), encoded by ATShahdara_2G13440.
- H2O, water + cis-Aconitate + 4.82356 prot_G00510 → Citrate in the chloroplast. citrate hydro-lyase (cis-aconitate-forming) (reversible) (EC 4.2.1.3), encoded by ATShahdara_2G13440.

Subsystem: MetaCyc:nitrogen remobilization from senescing leaves